One subsystem of EMBL GEMs Acidobacterium ailaaui PMMR2, a genome-scale metabolic model of Acidobacterium ailaaui PMMR2: 6 reactions and 8 genes.
The model file names no subsystems; reactions are grouped by the subsystem or pathway that their identifiers have in BiGG, VMH, KEGG or MetaCyc, so a group may be only a fragment of its pathway.

reaction | equation | compartment | EC | gene rule | PMID
Quinon:iron(III) oxidoreductase | 2 Fe3+ [extracellular space] + Ubiquinol [cytosol] → 2 Fe2+ [extracellular space] + 2 H+ [extracellular space] + Ubiquinone [cytosol] | several | - | - | -
Flavodoxin : nadp reductase | 2 Flavodoxin reduced + H+ + NADH + 2 NADP+ ⇌ 2 Flavodoxin semi oxidized + NAD+ + 2 NADPH | cytosol | - | - | -
NAD:FAD oxidoreductase | FADH2 + 2 NAD+ + Ferredoxin (reduced form 4:2) ⇌ FAD + 2 NADH + Ferredoxin (oxidized form 4:2) | cytosol | - | WP_026442762.1 and WP_026442764.1 | -
NADH dehydrogenase | 3 H+ [cytosol] + NADH [cytosol] + Ubiquinone [cytosol] → NAD+ [cytosol] + 2 H+ [extracellular space] + Ubiquinol [cytosol] | several | - | WP_026443003.1 or WP_044934787.1 | -
Cytochrome-c oxidase (2 protons translocated) periplasm | 4 H+ [cytosol] + 0.5 O2 [cytosol] + 2 Ferrocytochrome C [cytosol] → H2O [cytosol] + 2 H+ [periplasm] + 2 Ferricytochrome c [cytosol] | several | 1.9.3.1 | WP_026442125.1 and WP_026442127.1 and WP_044935258.1 and WP_081823581.1 | -
Menaquinone cytochrome oxidoreductase (periplasmic) 3 proton translocated / 2e- | H+ [cytosol] + Menaquinol 8 [cytosol] + 2 Ferricytochrome c [cytosol] → Menaquinone 8 [cytosol] + 3 H+ [periplasm] + 2 Ferrocytochrome C [cytosol] | several | - | - | -

Subsystem: Energy Metabolism